Amino Acid Metabolism in an organism or community that the file does not name
Subsystem of bin.3.permissive (franciscozorrilla/metaGEM), a genome-scale metabolic model of an organism or community that the file does not name. It holds 3 reactions and 1 gene.
The model file names no subsystems; reactions are grouped by the subsystem or pathway that their identifiers have in BiGG, VMH, KEGG or MetaCyc, so a group may be only a fragment of its pathway.

1. Carboxyspermidine dehydrogenase (CSPMDDH), EC 1.5.1.43
   L-Aspartate 4-semialdehyde + H+ + NADPH + Putrescine => H2O + NADP+ + Carboxyspermidine  (cytosol)
   Genes: NODE_8_length_43208_cov_5_253354

2. Carboxynorspermidine decarboxylase (CSPMDDC), EC 4.1.1.96
   H+ + Carboxyspermidine => CO2 + Spermidine  (cytosol)

3. Pyridoxal-5-phosphate synthase (PLPS)
   Glyceraldehyde 3-phosphate + L-Glutamine + Alpha-D-Ribose 5-phosphate => L-Glutamate + H+ + 3 H2O + Phosphate + Pyridoxal 5'-phosphate  (cytosol)